One subsystem of lane122s000515_shovill (franciscozorrilla/soil_auxo), a genome-scale metabolic model of an organism or community that the file does not name: 81 reactions and 67 genes.
The model file names no subsystems; reactions are grouped by the subsystem or pathway that their identifiers have in BiGG, VMH, KEGG or MetaCyc, so a group may be only a fragment of its pathway.

reaction | equation | compartment | EC | gene rule | PMID
2-dehydro-D-gluconate reductase (NADH) | 2-Dehydro-D-gluconate + H+ + NADH => D-Gluconate + NAD+ | cytosol | - | contig00002_358 | -
2-dehydro-D-gluconate reductase (NADPH) | 2-Dehydro-D-gluconate + H+ + NADPH => D-Gluconate + NADP+ | cytosol | 1.1.1.215 | contig00002_358 | -
Arbutin 6-phosphate glucohydrolase | Arbutin 6-phosphate + H2O => D-Glucose 6-phosphate + Hydroquinone | cytosol | 3.2.1.86 | contig00004_154 or contig00004_278 or contig00004_298 | -
Phosphoglucomutase | D-Glucose 1-phosphate <=> D-Glucose 6-phosphate | cytosol | 5.4.2.2, 5.4.2.5, 5.4.2.8 | contig00003_368 | -
Acetyl-CoA:acetoacetyl-CoA transferase | Acetoacetate + Acetyl-CoA => Acetoacetyl-CoA + Acetate | cytosol | 2.8.3.8, 2.8.3.9 | contig00006_88 | -
Adenosine hydrolase | Adenosine + H2O => Adenine + D-Ribose | cytosol | 3.2.2.1, 3.2.2.7, 3.2.2.8 | contig00004_250 | -
Ribokinase | ATP + D-Ribose => ADP + H+ + Alpha-D-Ribose 5-phosphate | cytosol | 2.7.1.15 | contig00002_499 | -
Phosphopentomutase | Alpha-D-Ribose 1-phosphate <=> Alpha-D-Ribose 5-phosphate | cytosol | 5.4.2.2, 5.4.2.7 | contig00001_716 | -
N-acetylglucosamine-6-phosphate deacetylase | N-Acetyl-D-glucosamine 6-phosphate + H2O => Acetate + D-Glucosamine 6-phosphate | cytosol | 3.5.1.25 | contig00002_385 | -
Glucosamine-6-phosphate deaminase | D-Glucosamine 6-phosphate + H2O => D-Fructose 6-phosphate + Ammonium | cytosol | 3.5.99.6 | contig00002_386 | -
Mannitol-1-phosphate 5-dehydrogenase | D-Mannitol 1-phosphate + NAD+ <=> D-Fructose 6-phosphate + H+ + NADH | cytosol | 1.1.1.17 | contig00003_135 | -
Mannose-6-phosphate isomerase | D-Mannose 6-phosphate <=> D-Fructose 6-phosphate | cytosol | 5.3.1.8 | contig00002_470 or contig00003_13 | -
Alcohol dehydrogenase (glycerol) | D-Glyceraldehyde + H+ + NADH <=> Glycerol + NAD+ | cytosol | 1.1.1.21, 1.1.1.72 | contig00001_373 or contig00002_77 | -
Glycerol dehydrogenase | Glycerol + NAD+ => Dihydroxyacetone + H+ + NADH | cytosol | 1.1.1.6 | contig00003_311 | -
Glycerol kinase | ATP + Glycerol => ADP + Glycerol 3-phosphate + H+ | cytosol | 2.7.1.30 | contig00005_289 | -
Alcohol dehydrogenase (butanol) | Butanol + NAD+ <=> Butanal + H+ + NADH | cytosol | 1.1.1.- | contig00001_373 | -
Aldehyde dehydrogenase (butanal, NAD) | Butanal + H2O + NAD+ => Butyrate (n-C4:0) + 2 H+ + NADH | cytosol | - | contig00001_939 | -
Acetyl-CoA:butyrate-CoA transferase | Acetyl-CoA + Butyrate (n-C4:0) => Acetate + Butanoyl-CoA | cytosol | 2.8.3.8 | contig00006_87 or contig00006_88 | -
Allantoate amidohydrolase | Allantoate + 2 H2O + 2 H+ => CO2 + 2 Ammonium + (-)-Ureidoglycolate | cytosol | 3.5.3.9 | - | -
Altronate hydrolase | D-Altronate => 2-Dehydro-3-deoxy-D-gluconate + H2O | cytosol | 4.2.1.7 | contig00002_242 | -
2-dehydro-3-deoxygluconokinase | 2-Dehydro-3-deoxy-D-gluconate + ATP => 2-Dehydro-3-deoxy-D-gluconate 6-phosphate + ADP + H+ | cytosol | 2.7.1.178, 2.7.1.45 | contig00002_479 | -
L-arabinose isomerase | L-Arabinose <=> L-Ribulose | cytosol | 5.3.1.4, 5.3.1.5 | contig00001_397 | -
L-ribulokinase (L-ribulose) | ATP + L-Ribulose => ADP + H+ + L-Ribulose 5-phosphate | cytosol | 2.7.1.16 | contig00001_395 | -
L-ribulose-phosphate 4-epimerase | L-Ribulose 5-phosphate <=> D-Xylulose 5-phosphate | cytosol | 5.1.3.4 | contig00001_396 | -
6-phospho-beta-glucosidase | 6-Phospho-beta-D-glucosyl-(1,4)-D-glucose + H2O => D-Glucose 6-phosphate + D-Glucose | cytosol | - | contig00004_154 or contig00004_298 | -
Xylose isomerase | D-Glucose <=> D-Fructose | cytosol | 5.3.1.5 | contig00001_968 | -
Hexokinase (D-fructose:ATP) | ATP + D-Fructose => ADP + D-Fructose 6-phosphate + H+ | cytosol | 2.7.1.1, 2.7.1.4 | contig00002_260 | -
3,5-cyclic-nucleotide phosphodiesterase | Cyclic diguanosine monophosphate + H2O => 5-Phosphoguanylyl(3->5)guanosine + H+ | cytosol | - | contig00001_1560 or contig00002_115 or contig00002_218 or contig00002_402 or contig00002_589 | -
Cytidine hydrolase | Cytidine + H2O => Cytosine + D-Ribose | cytosol | 3.2.2.3, 3.2.2.8 | contig00004_250 or contig00006_49 | -
2,5-diketo-D-gluconate reductase | 2,5-diketo-D-gluconate + H+ + NADPH => 2-Dehydro-L-gulonate + NADP+ | cytosol | - | - | -
2-Dehydro-L-gulonate reductase to gluconate (NADH) | 2-Dehydro-L-gulonate + H+ + NADH => D-Gluconate + NAD+ | cytosol | - | contig00002_358 | -
2-Dehydro-L-gulonate reductase to gluconate (NADPH) | 2-Dehydro-L-gulonate + H+ + NADPH => D-Gluconate + NADP+ | cytosol | - | contig00002_358 | -
2-dehydro-L-gulonate reductase (NADH) | 2-Dehydro-L-gulonate + H+ + NADH => L-Idonate + NAD+ | cytosol | - | contig00002_358 | -
L-idonate 5-dehydrogenase | 5-Dehydro-D-gluconate + H+ + NADH <=> L-Idonate + NAD+ | cytosol | 1.1.1.264, 1.1.1.366 | - | -
2-dehydro-L-gulonate reductase (NADPH) | 2-Dehydro-L-gulonate + H+ + NADPH => L-Idonate + NADP+ | cytosol | - | contig00002_358 | -
2,5-diketo-D-gluconate reductase (NADH) | 2,5-diketo-D-gluconate + H+ + NADH => 5-Dehydro-D-gluconate + NAD+ | cytosol | - | contig00002_358 | -
5-dehydro-D-gluconate reductase | 5-Dehydro-D-gluconate + H+ + NADPH => D-Gluconate + NADP+ | cytosol | 1.1.1.69 | contig00003_165 | -
2,5-diketo-D-gluconate reductase (NADPH) | 2,5-diketo-D-gluconate + H+ + NADPH => 5-Dehydro-D-gluconate + NADP+ | cytosol | 1.1.1.215 | contig00002_358 | -
Deoxyribokinase | ATP + Deoxyribose => 2-Deoxy-D-ribose 5-phosphate + ADP + H+ | cytosol | 2.7.1.15 | contig00002_499 | -
Deoxyribose-phosphate aldolase | 2-Deoxy-D-ribose 5-phosphate => Acetaldehyde + Glyceraldehyde 3-phosphate | cytosol | 4.1.2.4 | contig00004_233 | -
Aldehyde dehydrogenase (acetaldehyde, NAD) | Acetaldehyde + H2O + NAD+ => Acetate + 2 H+ + NADH | cytosol | 1.2.1.3, 1.2.1.5 | contig00001_939 | -
Tagatose-bisphosphate aldolase | D-Tagatose 1,6-biphosphate <=> Dihydroxyacetone phosphate + Glyceraldehyde 3-phosphate | cytosol | 4.1.2.40 | contig00001_1024 | -
Alkaline phosphatase | Dihydroxyacetone phosphate + H2O => Dihydroxyacetone + Phosphate | cytosol | 3.1.3.1, 3.1.3.2 | contig00005_277 | -
Phosphopentomutase 2 (deoxyribose) | 2-Deoxy-D-ribose 1-phosphate <=> 2-Deoxy-D-ribose 5-phosphate | cytosol | 5.4.2.7 | contig00001_716 | -
Beta-fructofuranosidase | H2O + Sucrose 6-phosphate => D-Fructose + D-Glucose 6-phosphate | cytosol | 3.2.1.26 | contig00004_105 | -
Formyl-CoA Transferase | Formyl-CoA(4-) + Oxalate <=> Formate + Oxalyl-CoA | cytosol | 2.8.3.16 | contig00003_216 | -
Fructose-1-phosphate kinase | ATP + D-Fructose 1-phosphate => ADP + D-Fructose 1,6-bisphosphate + H+ | cytosol | 2.7.1.56 | contig00001_1021 or contig00001_1458 | -
A-galactosidase (melibiose) | H2O + Melibiose => D-Galactose + D-Glucose | cytosol | 3.2.1.22 | contig00001_1038 | -
Galactokinase | ATP + D-Galactose <=> ADP + Alpha-D-Galactose 1-phosphate + H+ | cytosol | 2.7.1.6 | contig00004_122 | -
UDPglucose--hexose-1-phosphate uridylyltransferase | Alpha-D-Galactose 1-phosphate + UDPglucose <=> D-Glucose 1-phosphate + UDPgalactose | cytosol | 2.7.7.12 | - | -
UDPglucose 4-epimerase | UDPglucose <=> UDPgalactose | cytosol | 5.1.3.2 | contig00001_898 or contig00002_449 or contig00004_121 or contig00006_29 | -
Glucuronate isomerase (D-glucuronate) | D-Glucuronate <=> D-Fructuronate | cytosol | 5.3.1.12 | contig00002_245 or contig00003_160 | -
Mannonate oxidoreductase | D-Mannonate + NAD+ <=> D-Fructuronate + H+ + NADH | cytosol | 1.1.1.57 | - | -
Glucuronate isomerase (D-galacturonate) | D-Galacturonate <=> D-Tagaturonate | cytosol | 5.3.1.12 | contig00002_245 or contig00003_160 | -
Tagaturonate reductase | D-Altronate + NAD+ <=> H+ + NADH + D-Tagaturonate | cytosol | 1.1.1.58 | contig00002_243 | -
Hydroxypyruvate reductase (NADH) | H+ + Hydroxypyruvate + NADH => (R)-Glycerate + NAD+ | cytosol | 1.1.1.26, 1.1.1.29, 1.1.1.81 | contig00002_358 | -
Tartronate semialdehyde reductase | 2-Hydroxy-3-oxopropanoate + H+ + NADH <=> (R)-Glycerate + NAD+ | cytosol | 1.1.1.60 | contig00004_209 | -
Hydroxypyruvate reductase (NADPH) | H+ + Hydroxypyruvate + NADPH => (R)-Glycerate + NADP+ | cytosol | 1.1.1.79, 1.1.1.81 | contig00002_358 | -
Acetyl-CoA:hexanoate-CoA transferase | Acetyl-CoA + Hexanoate (n-C6:0) => Acetate + Hexanoyl-CoA (n-C6:0CoA) | cytosol | 2.8.3.8 | contig00006_87 or contig00006_88 | -
B-galactosidase | H2O + Lactose => D-Galactose + D-Glucose | cytosol | 3.2.1.108, 3.2.1.23 | contig00004_262 | -
B-galactosidase | H2O + Lactose => D-Galactose + D-Glucose | periplasm | 3.2.1.108, 3.2.1.23 | - | -
Lactaldehyde dehydrogenase | H2O + L-Lactaldehyde + NAD+ => 2 H+ + L-Lactate + NADH | cytosol | 1.2.1.22 | contig00001_939 | -
Lacaldehyde reductase (S-propane-1,2-diol forming) | H+ + L-Lactaldehyde + NADH <=> (S)-Propane-1,2-diol + NAD+ | cytosol | 1.1.1.77 | - | -
Malate decarboxylating oxidoreductase (decarboxylating) | D-Malate + NAD+ => CO2 + NADH + Pyruvate | cytosol | 1.1.1.83 | contig00003_107 | -
Methylisocitrate lyase | Methylisocitrate <=> Pyruvate + Succinate | cytosol | 4.1.3.30 | contig00001_951 | -
2-O-alpha-mannosyl-6-phosphate-D-glycerate hydrolase | H2O + 2(alpha-D-Mannosyl-6-phosphate)-D-glycerate => (R)-Glycerate + D-Mannose 6-phosphate | cytosol | 3.2.1.170 | contig00003_299 | -
Phosphomannomutase | D-Mannose 1-phosphate <=> D-Mannose 6-phosphate | cytosol | 5.4.2.8 | contig00005_287 | -
Methylmalonyl-CoA decarboxylase | H+ + (S)-Methylmalonyl-CoA => CO2 + Propanoyl-CoA | cytosol | 4.1.1.41, 4.1.1.9 | - | -
2-methylcitrate synthase | H2O + Oxaloacetate + Propanoyl-CoA => 2-Methylcitrate + CoA + H+ | cytosol | 2.3.3.5 | contig00001_949 | -
2-methylcitrate dehydratase | 2-Methylcitrate => Cis-2-Methylaconitate + H2O | cytosol | 4.2.1.79 | contig00001_950 | -
2-methylisocitrate dehydratase | Cis-2-Methylaconitate + H2O <=> Methylisocitrate | cytosol | 4.2.1.99 | - | -
Phosphate acetyltransferase | Phosphate + Propanoyl-CoA => CoA + Propanoyl phosphate | cytosol | 2.3.1.222, 2.3.1.8 | contig00004_62 | -
Propionate kinase | ADP + Propanoyl phosphate <=> ATP + Propionate (n-C3:0) | cytosol | 2.7.2.15 | contig00001_146 | -
Acetate-CoA ligase (ADP-forming) | ATP + CoA + Propionate (n-C3:0) => ADP + Phosphate + Propanoyl-CoA | cytosol | 6.2.1.13 | contig00001_1012 | -
D-mannonate hydrolyase | D-Mannonate => 2-Dehydro-3-deoxy-D-gluconate + H2O | cytosol | 4.2.1.8 | contig00003_164 | -
Phosphofructokinase | ATP + D-Tagatose 6-phosphate => ADP + H+ + D-Tagatose 1,6-biphosphate | cytosol | 2.7.1.11, 2.7.1.144, 2.7.1.56 | contig00001_163 | -
Phosphoglycolate phosphatase | 2-Phosphoglycolate + H2O => Glycolate + Phosphate | cytosol | 3.1.3.18 | contig00002_381 or contig00013_6 | -
Trehalose-6-phosphate hydrolase | H2O + Alpha,alpha'-Trehalose 6-phosphate => D-Glucose 6-phosphate + D-Glucose | cytosol | 3.2.1.122, 3.2.1.93 | contig00007_23 | -
Uridine hydrolase | H2O + Uridine => D-Ribose + Uracil | cytosol | 3.2.2.3 | contig00004_250 or contig00006_49 | -
Xylose isomerase | D-Xylose <=> D-Xylulose | cytosol | 5.3.1.5 | contig00001_968 | -
Xylulokinase | ATP + D-Xylulose => ADP + H+ + D-Xylulose 5-phosphate | cytosol | 2.7.1.17 | contig00001_969 | -

Genes: contig00002_358, contig00003_165, contig00004_154, contig00004_278, contig00004_298, contig00006_88, contig00001_1012, contig00004_250, contig00002_385, contig00001_373, contig00002_77, contig00001_939, contig00005_277, contig00002_242, contig00001_397, contig00006_87, contig00001_1560, contig00002_115, contig00002_218, contig00002_402, contig00002_589, contig00006_49, contig00002_479, contig00002_499, contig00004_233, contig00004_105, contig00003_216, contig00001_1021, contig00001_1458, contig00002_386, contig00004_122, contig00001_1038, contig00003_311, contig00005_289, contig00002_245, contig00003_160, contig00002_260, contig00004_262, contig00003_135, contig00003_107, contig00002_470, contig00003_13, contig00003_299, contig00001_950, contig00001_951, contig00001_949, contig00003_164, contig00001_163, contig00002_381, contig00013_6, contig00003_368, contig00005_287, contig00001_146, contig00001_716, contig00004_62, contig00001_395, contig00001_396, contig00002_243, contig00001_1024, contig00007_23, contig00004_209, contig00001_898, contig00002_449, contig00004_121, contig00006_29, contig00001_968, contig00001_969

Subsystem: Alternate Carbon Metabolism